AGORA2 Staphylococcus aureus M1255: genome-scale metabolic model of Staphylococcus aureus M1255 (version 2.01)
AGORA2 reconstructs the metabolism of human-associated microbes: drafts from KBase/ModelSEED refined with the DEMETER pipeline (Heinken et al. 2023, PMID 36658342).

The model has 1392 reactions, 1159 metabolites and 822 genes. Metabolites by compartment: cytosol 999, extracellular space 160.

Subsystems (reactions, genes):
- Transport, extracellular: 184, 146
- Exchange/demand reaction: 177, 111
- Glycerophospholipid metabolism: 160, 22
- Fatty acid synthesis: 124, 11
- Cell wall biosynthesis: 74, 32
- Nucleotide interconversion: 67, 30
- Valine, leucine, and isoleucine metabolism: 33, 26
- Glycolysis/gluconeogenesis: 33, 33
- Ubiquinone and other terpenoid-quinone biosynthesis: 24, 12
- Arginine and proline metabolism: 24, 25
- Folate metabolism: 24, 18
- Pyrimidine synthesis: 23, 14
- Pyruvate metabolism: 22, 26
- Glycine, serine, alanine, and threonine metabolism: 22, 23
- Citric acid cycle: 21, 21
- Pentose phosphate pathway: 20, 19
- Methionine and cysteine metabolism: 19, 20
- Peptide metabolism: 18, 3
- Histidine metabolism: 17, 16
- Vitamin B2 metabolism: 14, 13
- Aminosugar metabolism: 13, 16
- Reactions with no subsystem: 13, 19
- Thiamine metabolism: 12, 9
- Vitamin B12 metabolism: 11, 3
- CoA synthesis: 11, 10
- Purine synthesis: 11, 12
- Phenylalanine metabolism: 11, 11
- Purine catabolism: 10, 9
- Heme synthesis: 10, 10
- Pyrimidine catabolism: 10, 4
- NAD metabolism: 10, 8
- Galactose metabolism: 9, 6
- Tryptophan metabolism: 9, 14
- Fatty acid oxidation: 9, 8
- Lysine metabolism: 8, 8
- Alanine and aspartate metabolism: 8, 8
- Terpenoid backbone biosynthesis: 8, 5
- Glutamate metabolism: 7, 8
- Glyoxylate and dicarboxylate metabolism: 7, 9
- Glutathione metabolism: 6, 4
- Urea cycle: 6, 7
- Cholesterol metabolism: 6, 5
- Fructose and mannose metabolism: 6, 6
- Propanoate metabolism: 5, 7
- Butanoate metabolism: 5, 5
- Squalene and cholesterol synthesis: 5, 5
- Starch and sucrose metabolism: 5, 3
- Unassigned: 5, 4
- Beta-alanine metabolism: 4, 3
- Drug metabolism: 4, 3
- Nucleotide salvage pathway: 4, 4
- Biotin metabolism: 4, 5
- Pentose and glucuronate interconversions: 3, 3
- Tetrahydrobiopterin metabolism: 3, 2
- Naphthalene degradation: 3, 1
- Inositol phosphate metabolism: 3, 1
- Tyrosine metabolism: 3, 4
- ROS detoxification: 3, 8
- Polycyclic aromatic hydrocarbon degradation: 2, 1
- Vitamin B6 metabolism: 2, 3
- Aminobenzoate degradation: 2, 2
- Methane metabolism: 2, 2
- Oxidative phosphorylation: 2, 5
- tRNA Charging: 2, 2
- Nitrogen metabolism: 2, 1
- Sulfur metabolism: 2, 4
- Benzoate degradation: 1, 1
- Miscellaneous: 1, 0
- Selenoamino acid metabolism: 1, 1
- Biosynthesis of siderophore group nonribosomal peptides: 1, 1
- Lipoate metabolism: 1, 2
- Others: 1, 1